One subsystem of AGORA2 Enterococcus faecalis TX4244, a genome-scale metabolic model of Enterococcus faecalis TX4244, version 2.01: 6 reactions and 6 genes.

1. L-Glutamate 5-Semialdehyde Dehydratase (Spontaneous)
   L-Glutamate 5-semialdehyde -> 1-Pyrroline-5-carboxylate + Water + proton  (cytosol)

2. Glycine Amidinotransferase, Cytosolic, EC 2.1.4.1
   L-arginine + Glycine <-> guanidinoacetic acid + Ornithine  (cytosol)
   Genes: HMPREF9497_RS07155

3. ornithine carbamoyltransferase, EC 2.1.3.3
   Carbamoyl phosphate + Ornithine <-> L-citrulline + proton + hydrogenphosphate  (cytosol)
   Genes: 749494.3.1926_21.peg or 749494.3.370_21.peg

4. L Citrulline N5 carbamoyldihydrolase
   L-citrulline + Water + 2 proton -> Carbon dioxide + Ammonium + Ornithine  (cytosol)
   Genes: WP_002384771.1

5. Ornithine Decarboxylase, EC 4.1.1.17
   proton + Ornithine -> Carbon dioxide + Putrescine  (cytosol)
   Genes: HMPREF9497_RS10350 or WP_002360386.1

6. Spermidine Synthase, EC 2.5.1.16
   S-Adenosylmethioninamine + Putrescine -> 5-Methylthioadenosine + proton + Spermidine  (cytosol)

Genes: WP_002384771.1, HMPREF9497_RS07155, 749494.3.1926_21.peg, 749494.3.370_21.peg, HMPREF9497_RS10350, WP_002360386.1

Subsystem: Urea cycle